One subsystem of Lactobacillus acidipiscis DSM 15836 (Tjmoutinho/Lactobacillus), a genome-scale metabolic model of Ligilactobacillus acidipiscis DSM 15836: 4 reactions and 4 genes.
The model file names no subsystems; reactions are grouped by the subsystem or pathway that their identifiers have in BiGG, VMH, KEGG or MetaCyc, so a group may be only a fragment of its pathway.

1. Thiamin hydrolase, EC 3.5.99.2
   H2O + Thiamin -> H+ + Toxopyrimidine + 4-Methyl-5--2-hydroxyethyl-thiazole  (cytosol)
   Genes: 1423716_._3_._peg_._1361 or 1423716_._3_._peg_._795

2. ATP:4-amino-5-hydroxymethyl-2-methylpyrimidine 5-phosphotransferase, EC 2.7.1.49
   ATP + Toxopyrimidine <-> ADP + H+ + 4-Amino-5-phosphomethyl-2-methylpyrimidine  (cytosol)
   Genes: 1423716_._3_._peg_._1308

3. ATP:4-amino-2-methyl-5-phosphomethylpyrimidine phosphotransferase, EC 2.7.4.7
   ATP + H+ + 4-Amino-5-phosphomethyl-2-methylpyrimidine <-> ADP + 4-Amino-2-methyl-5-diphosphomethylpyrimidine  (cytosol)
   Genes: 1423716_._3_._peg_._1308

4. ATP:thiamin-phosphate phosphotransferase, EC 2.7.4.16
   ATP + H+ + Thiamine phosphate <-> ADP + TPP  (cytosol)
   Genes: 1423716_._3_._peg_._1376

Subsystem: Thiamine metabolism